AGORA2 Acinetobacter baumannii ABNIH5: Urea cycle
Organism: Acinetobacter baumannii ABNIH5
7 reactions and 8 genes.

1. N-acetylglutamate synthase, EC 2.3.1.1
   Acetyl-CoA + L-glutamate → N-acetyl-L-glutamate(2-) + CoA + H+  (cytosol)
   Genes: 1094469.3.2773_1.peg or 1094469.3.3334_19_1.peg or 1094469.3.3334_19_1.peg or 1094469.3.3381_1.peg

2. Acetylornithine deacetylase, reversible, EC 3.5.1.14, 3.5.1.16
   N(2)-acetyl-L-ornithine + H2O ⇌ Acetate + Ornithine  (cytosol)
   Genes: 1094469.3.1071_14.peg or 1094469.3.163_10.peg or 1094469.3.923_8.peg

3. ornithine carbamoyltransferase, EC 2.1.3.3
   Carbamoyl phosphate + Ornithine ⇌ L-citrulline + H+ + phosphate  (cytosol)
   Genes: 1094469.3.2578_21.peg

4. Ornithine Decarboxylase, EC 4.1.1.17
   H+ + Ornithine → CO2 + Putrescine  (cytosol)

5. Spermidine Synthase, EC 2.5.1.16
   S-Adenosylmethioninamine + Putrescine → 5-Methylthioadenosine + H+ + Spermidine  (cytosol)

6. N-acetyl-g-glutamyl-phosphate reductase, EC 1.2.1.38
   2-acetamido-5-oxopentanoate + NADP+ + phosphate ⇌ N-acetyl-L-gamma-glutamyl phosphate(3-) + H+ + NADPH  (cytosol)
   Genes: 1094469.3.3426_5.peg

7. L-Glutamate 5-Semialdehyde Dehydratase (Spontaneous)
   L-Glutamate 5-semialdehyde → 1-Pyrroline-5-carboxylate + H2O + H+  (cytosol)

Genes: 1094469.3.2773_1.peg, 1094469.3.3334_19_1.peg, 1094469.3.3381_1.peg, 1094469.3.1071_14.peg, 1094469.3.163_10.peg, 1094469.3.923_8.peg, 1094469.3.3426_5.peg, 1094469.3.2578_21.peg